blankName (saracardoso/Metabolic_Models): Terpenoid backbone biosynthesis
Organism: Homo sapiens
10 reactions and 8 genes.

reaction | equation | compartment | EC | gene rule | PMID
MAR01573 | acetoacetyl-CoA + acetyl-CoA + H2O => CoA + H+ + HMG-CoA | mitochondria | 2.3.3.10 | HMGCS2 | 11479731, 11087424, 11108725, 1358203, 7893153 Closed in the default model.
MAR06901 | farnesyl-PP + 7 isopentenyl-pPP => all-trans-decaprenyl-diphosphate + 7 PPi | cytosol | 2.5.1.91 | PDSS1 or PDSS2 | -
MAR06903 | 4-hydroxybenzoate + all-trans-decaprenyl-diphosphate => 3-decaprenyl-4-hydroxybenzoate + PPi | mitochondria | 2.5.1.39 | COQ2 | -
MAR06904 | 3-decaprenyl-4-hydroxybenzoate + H+ + NADPH + O2 => 3,4-dihydroxy-5-all-trans-decaprenylbenzoate + H2O + NADP+ | mitochondria | 1.14.13.- | COQ6 | -
MAR06905 | 3,4-dihydroxy-5-all-trans-decaprenylbenzoate + SAM => 3-methoxy-4-hydroxy-5-all-trans-decaprenylbenzoate + H+ + SAH | mitochondria | 2.1.1.114 | COQ3 | -
MAR06906 | 3-methoxy-4-hydroxy-5-all-trans-decaprenylbenzoate + H+ => 2-methoxy-6-(all-trans-decaprenyl)phenol + CO2 | mitochondria | 4.1.1.- | - | -
MAR06907 | 2-methoxy-6-(all-trans-decaprenyl)phenol + H+ + NADPH + O2 => 2-methoxy-6-all trans-decaprenyl-2-methoxy-1,4-benzoquinol + H2O + NADP+ | mitochondria | 1.14.13.- | COQ6 | -
MAR06908 | 2-methoxy-6-all trans-decaprenyl-2-methoxy-1,4-benzoquinol + SAM => 6-methoxy-3-methyl-2-all-trans-decaprenyl-1,4-benzoquinol + H+ + SAH | mitochondria | 2.1.1.201 | COQ5 | -
MAR06909 | 6-methoxy-3-methyl-2-all-trans-decaprenyl-1,4-benzoquinol + H+ + NADPH + O2 => 3-demethylubiquinol-10 + H2O + NADP+ | mitochondria | 1.14.-.- | COQ7 | -
MAR06910 | 3-demethylubiquinol-10 + SAM => H+ + SAH + ubiquinol | mitochondria | 2.1.1.64 | COQ3 | -

Genes: HMGCS2, PDSS1, PDSS2, COQ2, COQ6, COQ3, COQ5, COQ7